Cardiolipin Biosynthesis CL(16:0/16:0/i-19:0/a-21:0) (SMP0664089)

Organism: Rattus norvegicus
Category: Metabolite Pathway / Metabolic
Propagated by homology from SMP0223574

Description:
Cardiolipin (CL) is an important component of the inner mitochondrial membrane where it constitutes about 20% of the total lipid composition. It is essential for the optimal function of numerous enzymes that are involved in mitochondrial energy metabolism (Wikipedia). Cardiolipin biosynthesis occurs mainly in the mitochondria, but there also exists an alternative synthesis route for CDP-diacylglycerol that takes place in the endoplasmic reticulum. This second route may supplement this pathway. All membrane-localized enzymes are coloured dark green in the image. First, dihydroxyacetone phosphate (or glycerone phosphate) from glycolysis is used by the cytosolic enzyme glycerol-3-phosphate dehydrogenase [NAD(+)] to synthesize sn-glycerol 3-phosphate. Second, the mitochondrial outer membrane enzyme glycerol-3-phosphate acyltransferase esterifies an acyl-group to the sn-1 position of sn-glycerol 3-phosphate to form 1-acyl-sn-glycerol 3-phosphate (lysophosphatidic acid or LPA). Third, the enzyme 1-acyl-sn-glycerol-3-phosphate acyltransferase converts LPA into phosphatidic acid (PA or 1,2-diacyl-sn-glycerol 3-phosphate) by esterifying an acyl-group to the sn-2 position of the glycerol backbone. PA is then transferred to the inner mitochondrial membrane to continue cardiolipin synthesis. Fourth, magnesium-dependent phosphatidate cytidylyltransferase catalyzes the conversion of PA into CDP-diacylglycerol. Fifth, CDP-diacylglycerol--glycerol-3-phosphate 3-phosphatidyltransferase synthesizes phosphatidylglycerophosphate (PGP). Sixth, phosphatidylglycerophosphatase and protein-tyrosine phosphatase dephosphorylates PGP to form phosphatidylglycerol (PG). Last, cardiolipin synthase catalyzes the synthesis of cardiolipin by transferring a phosphatidyl group from a second CDP-diacylglycerol to PG. It requires a divalent metal cation cofactor.

References:
PMID 15057822, PMID 22673903, PMID 15489334, PMID 15632090